A KEGG organism pathway
Organism: Plantactinospora sp. BC1 (Prokaryotes > Bacteria > Actinomycetota > Plantactinospora)
Genes are placed on KEGG's reference pathway by orthology. The organism may not use every step.

## Reaction sequence 1 (genes listed for only part of it)
1) Sulfur-carrier protein => Adenylyl-[sulfur-carrier protein]. Reaction R07459. No gene is listed for this step.
2) Adenylyl-[sulfur-carrier protein] => Thiocarboxy-[sulfur-carrier protein]. Reaction R07461. No gene is listed for this step.
3) New starting compound: Glycine => Iminoglycine. Glycine + Oxygen <=> Iminoglycine + Hydrogen peroxide (R07463, EC 1.4.3.19). Catalysed by glycine oxidase: thiO (C6361_32710).
4) 1-Deoxy-D-xylulose 5-phosphate + Iminoglycine + Thiocarboxy-[sulfur-carrier protein] => 2-[(2R,5Z)-2-Carboxy-4-methylthiazol-5(2H)-ylidene]ethyl phosphate. 1-Deoxy-D-xylulose 5-phosphate + Iminoglycine + Thiocarboxy-[sulfur-carrier protein] <=> 2-[(2R,5Z)-2-Carboxy-4-methylthiazol-5(2H)-ylidene]ethyl phosphate + Sulfur-carrier protein + 2 H2O (R10247, EC 2.8.1.10). Catalysed by thiazole synthase: C6361_32720.
5) 2-[(2R,5Z)-2-Carboxy-4-methylthiazol-5(2H)-ylidene]ethyl phosphate => 2-(2-Carboxy-4-methylthiazol-5-yl)ethyl phosphate. Reaction R09977. No gene is listed for this step.
6) New starting compound: Aminoimidazole ribotide => 4-Amino-2-methyl-5-(phosphooxymethyl)pyrimidine. Aminoimidazole ribotide + S-Adenosyl-L-methionine <=> 4-Amino-2-methyl-5-(phosphooxymethyl)pyrimidine + 5'-Deoxyadenosine + L-Methionine + Formate + CO (R03472, EC 4.1.99.17). Catalysed by phosphomethylpyrimidine synthase: C6361_32735.
7) 4-Amino-2-methyl-5-(phosphooxymethyl)pyrimidine => 4-Amino-5-hydroxymethyl-2-methylpyrimidine diphosphate. ATP + 4-Amino-2-methyl-5-(phosphooxymethyl)pyrimidine <=> ADP + 4-Amino-5-hydroxymethyl-2-methylpyrimidine diphosphate (R04509, EC 2.7.4.7). Catalysed by hydroxymethylpyrimidine/phosphomethylpyrimidine kinase: thiD (C6361_32730).
8) 4-Amino-5-hydroxymethyl-2-methylpyrimidine diphosphate + 2-(2-Carboxy-4-methylthiazol-5-yl)ethyl phosphate => Thiamin monophosphate. 4-Amino-5-hydroxymethyl-2-methylpyrimidine diphosphate + 2-(2-Carboxy-4-methylthiazol-5-yl)ethyl phosphate <=> Thiamin monophosphate + Diphosphate + CO2 (R10712, EC 2.5.1.3). Catalysed by thiamine-phosphate pyrophosphorylase: thiE (C6361_32705), C6361_32725.
9) Thiamin monophosphate => Thiamin diphosphate. ATP + Thiamin monophosphate <=> ADP + Thiamin diphosphate (R00617, EC 2.7.4.16). Catalysed by thiamine-monophosphate kinase: C6361_00380, C6361_16575.

## Reaction sequence 2 (genes listed for only part of it)
1) 5-(2-Hydroxyethyl)-4-methylthiazole => 4-Methyl-5-(2-phosphooxyethyl)thiazole. Reaction R04448. No gene is listed for this step.
2) New starting compound: 4-Amino-5-hydroxymethyl-2-methylpyrimidine => 4-Amino-2-methyl-5-(phosphooxymethyl)pyrimidine. ATP + 4-Amino-5-hydroxymethyl-2-methylpyrimidine <=> ADP + 4-Amino-2-methyl-5-(phosphooxymethyl)pyrimidine (R03471, EC 2.7.1.49). Catalysed by hydroxymethylpyrimidine/phosphomethylpyrimidine kinase: thiD.
3) 4-Amino-2-methyl-5-(phosphooxymethyl)pyrimidine => 4-Amino-5-hydroxymethyl-2-methylpyrimidine diphosphate. Reaction R04509 (thiD), as in step 7 of reaction sequence 1.
4) 4-Amino-5-hydroxymethyl-2-methylpyrimidine diphosphate + 4-Methyl-5-(2-phosphooxyethyl)thiazole => Thiamin monophosphate. 4-Amino-5-hydroxymethyl-2-methylpyrimidine diphosphate + 4-Methyl-5-(2-phosphooxyethyl)thiazole <=> Diphosphate + Thiamin monophosphate (R03223, EC 2.5.1.3). Catalysed by thiamine-phosphate pyrophosphorylase: thiE, C6361_32725.

## Further reactions
Thiamin monophosphate => Thiamine. Thiamin monophosphate + H2O <=> Thiamine + Orthophosphate (R02135, EC 3.1.3.100). Catalysed by ribosome biogenesis GTPase / thiamine phosphate phosphatase: rsgA (C6361_14500), rsgA (C6361_24485).
Thiamin diphosphate => Thiamin monophosphate. Thiamin diphosphate + H2O <=> Thiamin monophosphate + Orthophosphate (R00615, EC 3.6.1.-). Catalysed by ribosome biogenesis GTPase / thiamine phosphate phosphatase: rsgA.
Thiamin diphosphate => Thiamin triphosphate. Thiamin diphosphate + ADP <=> Thiamin triphosphate + AMP (R11319, EC 2.7.4.3). Catalysed by adenylate kinase: C6361_26395.
[Enzyme]-cysteine + L-Cysteine => [Enzyme]-S-sulfanylcysteine. [Enzyme]-cysteine + L-Cysteine <=> [Enzyme]-S-sulfanylcysteine + L-Alanine (R07460, EC 2.8.1.7). Catalysed by cysteine desulfurase: C6361_25720, C6361_35005.

The pathway described above: Thiamine metabolism - Plantactinospora sp. BC1
KEGG pathway plab00730
Class: Metabolism > Metabolism of cofactors and vitamins
